Reactions with no subsystem in an organism or community that the file does not name (part 8 of 21)
Subsystem of model (LoLab-MSM/anrm), a genome-scale metabolic model of an organism or community that the file does not name. It holds 1654 reactions.

584. r438
   Bid(bf=1, state='po4') ._br_RIP1(bDD=2, btraf=3, bRHIM=1, bMLKL=None, state='unmod') ._br_TNFR1(blig=5, bDD=4) ._br_TNFa(brec=5) ._br_TRADD(bDD1=4, bDD2=2) ._br_TRAF(brip=3, bciap=6, zfinger=None) ._br_cIAP(btraf=6) + FADD(bDD=None, bDED1=1, bDED2=2) ._br_flip_L(bDED=2) ._br_proC8(bDED=1) => TRAF(brip=None, bciap=1, zfinger=None) ._br_cIAP(btraf=1) + TNFR1(blig=2, bDD=1) ._br_TNFa(brec=2) ._br_TRADD(bDD1=1, bDD2=None) + Bid(bf=1, state='po4') ._br_FADD(bDD=2, bDED1=3, bDED2=4) ._br_RIP1(bDD=2, btraf=None, bRHIM=1, bMLKL=None, state='unmod') ._br_flip_L(bDED=4) ._br_proC8(bDED=3)  (default)

585. r441
   Bid(bf=1, state='po4') ._br_CYLD(btraf=2, state='U') ._br_RIP1(bDD=3, btraf=4, bRHIM=1, bMLKL=None, state='unmod') ._br_TNFR1(blig=6, bDD=5) ._br_TNFa(brec=6) ._br_TRADD(bDD1=5, bDD2=3) ._br_TRAF(brip=4, bciap=None, zfinger=2) + FADD(bDD=None, bDED1=1, bDED2=2) ._br_flip_L(bDED=2) ._br_proC8(bDED=1) => CYLD(btraf=1, state='U') ._br_TRAF(brip=None, bciap=None, zfinger=1) + TNFR1(blig=2, bDD=1) ._br_TNFa(brec=2) ._br_TRADD(bDD1=1, bDD2=None) + Bid(bf=1, state='po4') ._br_FADD(bDD=2, bDED1=3, bDED2=4) ._br_RIP1(bDD=2, btraf=None, bRHIM=1, bMLKL=None, state='unmod') ._br_flip_L(bDED=4) ._br_proC8(bDED=3)  (default)

586. r444
   Bid(bf=1, state='po4') ._br_CYLD(btraf=2, state='U') ._br_RIP1(bDD=3, btraf=4, bRHIM=1, bMLKL=None, state='unmod') ._br_TNFR1(blig=6, bDD=5) ._br_TNFa(brec=6) ._br_TRADD(bDD1=5, bDD2=3) ._br_TRAF(brip=4, bciap=7, zfinger=2) ._br_cIAP(btraf=7) + FADD(bDD=None, bDED1=1, bDED2=2) ._br_flip_L(bDED=2) ._br_proC8(bDED=1) => TNFR1(blig=2, bDD=1) ._br_TNFa(brec=2) ._br_TRADD(bDD1=1, bDD2=None) + CYLD(btraf=1, state='U') ._br_TRAF(brip=None, bciap=2, zfinger=1) ._br_cIAP(btraf=2) + Bid(bf=1, state='po4') ._br_FADD(bDD=2, bDED1=3, bDED2=4) ._br_RIP1(bDD=2, btraf=None, bRHIM=1, bMLKL=None, state='unmod') ._br_flip_L(bDED=4) ._br_proC8(bDED=3)  (default)

587. r447
   RIP1(bDD=1, btraf=3, bRHIM=2, bMLKL=None, state='unmod') ._br_RIP3(bRHIM=2, state='unmod') ._br_TNFR1(blig=5, bDD=4) ._br_TNFa(brec=5) ._br_TRADD(bDD1=4, bDD2=1) ._br_TRAF(brip=3, bciap=None, zfinger=None) + FADD(bDD=None, bDED1=1, bDED2=2) ._br_flip_L(bDED=2) ._br_proC8(bDED=1) => TRAF(brip=None, bciap=None, zfinger=None) + TNFR1(blig=2, bDD=1) ._br_TNFa(brec=2) ._br_TRADD(bDD1=1, bDD2=None) + FADD(bDD=1, bDED1=2, bDED2=3) ._br_RIP1(bDD=1, btraf=None, bRHIM=4, bMLKL=None, state='unmod') ._br_RIP3(bRHIM=4, state='unmod') ._br_flip_L(bDED=3) ._br_proC8(bDED=2)  (default)

588. r450
   RIP1(bDD=1, btraf=3, bRHIM=2, bMLKL=None, state='unmod') ._br_RIP3(bRHIM=2, state='unmod') ._br_TNFR1(blig=5, bDD=4) ._br_TNFa(brec=5) ._br_TRADD(bDD1=4, bDD2=1) ._br_TRAF(brip=3, bciap=6, zfinger=None) ._br_cIAP(btraf=6) + FADD(bDD=None, bDED1=1, bDED2=2) ._br_flip_L(bDED=2) ._br_proC8(bDED=1) => TRAF(brip=None, bciap=1, zfinger=None) ._br_cIAP(btraf=1) + TNFR1(blig=2, bDD=1) ._br_TNFa(brec=2) ._br_TRADD(bDD1=1, bDD2=None) + FADD(bDD=1, bDED1=2, bDED2=3) ._br_RIP1(bDD=1, btraf=None, bRHIM=4, bMLKL=None, state='unmod') ._br_RIP3(bRHIM=4, state='unmod') ._br_flip_L(bDED=3) ._br_proC8(bDED=2)  (default)

589. r453
   CYLD(btraf=1, state='U') ._br_RIP1(bDD=2, btraf=4, bRHIM=3, bMLKL=None, state='unmod') ._br_RIP3(bRHIM=3, state='unmod') ._br_TNFR1(blig=6, bDD=5) ._br_TNFa(brec=6) ._br_TRADD(bDD1=5, bDD2=2) ._br_TRAF(brip=4, bciap=None, zfinger=1) + FADD(bDD=None, bDED1=1, bDED2=2) ._br_flip_L(bDED=2) ._br_proC8(bDED=1) => CYLD(btraf=1, state='U') ._br_TRAF(brip=None, bciap=None, zfinger=1) + TNFR1(blig=2, bDD=1) ._br_TNFa(brec=2) ._br_TRADD(bDD1=1, bDD2=None) + FADD(bDD=1, bDED1=2, bDED2=3) ._br_RIP1(bDD=1, btraf=None, bRHIM=4, bMLKL=None, state='unmod') ._br_RIP3(bRHIM=4, state='unmod') ._br_flip_L(bDED=3) ._br_proC8(bDED=2)  (default)

590. r456
   CYLD(btraf=1, state='U') ._br_RIP1(bDD=2, btraf=4, bRHIM=3, bMLKL=None, state='unmod') ._br_RIP3(bRHIM=3, state='unmod') ._br_TNFR1(blig=6, bDD=5) ._br_TNFa(brec=6) ._br_TRADD(bDD1=5, bDD2=2) ._br_TRAF(brip=4, bciap=7, zfinger=1) ._br_cIAP(btraf=7) + FADD(bDD=None, bDED1=1, bDED2=2) ._br_flip_L(bDED=2) ._br_proC8(bDED=1) => TNFR1(blig=2, bDD=1) ._br_TNFa(brec=2) ._br_TRADD(bDD1=1, bDD2=None) + CYLD(btraf=1, state='U') ._br_TRAF(brip=None, bciap=2, zfinger=1) ._br_cIAP(btraf=2) + FADD(bDD=1, bDED1=2, bDED2=3) ._br_RIP1(bDD=1, btraf=None, bRHIM=4, bMLKL=None, state='unmod') ._br_RIP3(bRHIM=4, state='unmod') ._br_flip_L(bDED=3) ._br_proC8(bDED=2)  (default)

591. r459
   RIP1(bDD=1, btraf=2, bRHIM=None, bMLKL=None, state='ub') ._br_TNFR1(blig=4, bDD=3) ._br_TNFa(brec=4) ._br_TRADD(bDD1=3, bDD2=1) ._br_TRAF(brip=2, bciap=5, zfinger=None) ._br_cIAP(btraf=5) + FADD(bDD=None, bDED1=1, bDED2=2) ._br_flip_L(bDED=2) ._br_proC8(bDED=1) => TRAF(brip=None, bciap=1, zfinger=None) ._br_cIAP(btraf=1) + TNFR1(blig=2, bDD=1) ._br_TNFa(brec=2) ._br_TRADD(bDD1=1, bDD2=None) + FADD(bDD=1, bDED1=2, bDED2=3) ._br_RIP1(bDD=1, btraf=None, bRHIM=None, bMLKL=None, state='ub') ._br_flip_L(bDED=3) ._br_proC8(bDED=2)  (default)

592. r645
   proC8(bDED=None) + FADD(bDD=1, bDED1=None, bDED2=2) ._br_RIP1(bDD=1, btraf=None, bRHIM=None, bMLKL=None, state='ub') ._br_flip_L(bDED=2) <=> FADD(bDD=1, bDED1=2, bDED2=3) ._br_RIP1(bDD=1, btraf=None, bRHIM=None, bMLKL=None, state='ub') ._br_flip_L(bDED=3) ._br_proC8(bDED=2)  (default)

593. r670
   flip_L(bDED=None) + FADD(bDD=1, bDED1=2, bDED2=None) ._br_RIP1(bDD=1, btraf=None, bRHIM=None, bMLKL=None, state='ub') ._br_proC8(bDED=2) <=> FADD(bDD=1, bDED1=2, bDED2=3) ._br_RIP1(bDD=1, btraf=None, bRHIM=None, bMLKL=None, state='ub') ._br_flip_L(bDED=3) ._br_proC8(bDED=2)  (default)

594. r462
   CYLD(btraf=1, state='U') ._br_RIP1(bDD=2, btraf=3, bRHIM=None, bMLKL=None, state='ub') ._br_TNFR1(blig=5, bDD=4) ._br_TNFa(brec=5) ._br_TRADD(bDD1=4, bDD2=2) ._br_TRAF(brip=3, bciap=6, zfinger=1) ._br_cIAP(btraf=6) + FADD(bDD=None, bDED1=1, bDED2=2) ._br_flip_L(bDED=2) ._br_proC8(bDED=1) => TNFR1(blig=2, bDD=1) ._br_TNFa(brec=2) ._br_TRADD(bDD1=1, bDD2=None) + CYLD(btraf=1, state='U') ._br_TRAF(brip=None, bciap=2, zfinger=1) ._br_cIAP(btraf=2) + FADD(bDD=1, bDED1=2, bDED2=3) ._br_RIP1(bDD=1, btraf=None, bRHIM=None, bMLKL=None, state='ub') ._br_flip_L(bDED=3) ._br_proC8(bDED=2)  (default)

595. r465
   Bid(bf=1, state='po4') ._br_RIP1(bDD=2, btraf=3, bRHIM=1, bMLKL=None, state='unmod') ._br_TNFR1(blig=None, bDD=4) ._br_TRADD(bDD1=4, bDD2=2) ._br_TRAF(brip=3, bciap=None, zfinger=None) + FADD(bDD=None, bDED1=1, bDED2=2) ._br_flip_L(bDED=2) ._br_proC8(bDED=1) => TRAF(brip=None, bciap=None, zfinger=None) + TNFR1(blig=None, bDD=1) ._br_TRADD(bDD1=1, bDD2=None) + Bid(bf=1, state='po4') ._br_FADD(bDD=2, bDED1=3, bDED2=4) ._br_RIP1(bDD=2, btraf=None, bRHIM=1, bMLKL=None, state='unmod') ._br_flip_L(bDED=4) ._br_proC8(bDED=3)  (default)

596. r468
   Bid(bf=1, state='po4') ._br_RIP1(bDD=2, btraf=3, bRHIM=1, bMLKL=None, state='unmod') ._br_TNFR1(blig=None, bDD=4) ._br_TRADD(bDD1=4, bDD2=2) ._br_TRAF(brip=3, bciap=5, zfinger=None) ._br_cIAP(btraf=5) + FADD(bDD=None, bDED1=1, bDED2=2) ._br_flip_L(bDED=2) ._br_proC8(bDED=1) => TRAF(brip=None, bciap=1, zfinger=None) ._br_cIAP(btraf=1) + TNFR1(blig=None, bDD=1) ._br_TRADD(bDD1=1, bDD2=None) + Bid(bf=1, state='po4') ._br_FADD(bDD=2, bDED1=3, bDED2=4) ._br_RIP1(bDD=2, btraf=None, bRHIM=1, bMLKL=None, state='unmod') ._br_flip_L(bDED=4) ._br_proC8(bDED=3)  (default)

597. r471
   Bid(bf=1, state='po4') ._br_CYLD(btraf=2, state='U') ._br_RIP1(bDD=3, btraf=4, bRHIM=1, bMLKL=None, state='unmod') ._br_TNFR1(blig=None, bDD=5) ._br_TRADD(bDD1=5, bDD2=3) ._br_TRAF(brip=4, bciap=None, zfinger=2) + FADD(bDD=None, bDED1=1, bDED2=2) ._br_flip_L(bDED=2) ._br_proC8(bDED=1) => CYLD(btraf=1, state='U') ._br_TRAF(brip=None, bciap=None, zfinger=1) + TNFR1(blig=None, bDD=1) ._br_TRADD(bDD1=1, bDD2=None) + Bid(bf=1, state='po4') ._br_FADD(bDD=2, bDED1=3, bDED2=4) ._br_RIP1(bDD=2, btraf=None, bRHIM=1, bMLKL=None, state='unmod') ._br_flip_L(bDED=4) ._br_proC8(bDED=3)  (default)

598. r474
   Bid(bf=1, state='po4') ._br_CYLD(btraf=2, state='U') ._br_RIP1(bDD=3, btraf=4, bRHIM=1, bMLKL=None, state='unmod') ._br_TNFR1(blig=None, bDD=5) ._br_TRADD(bDD1=5, bDD2=3) ._br_TRAF(brip=4, bciap=6, zfinger=2) ._br_cIAP(btraf=6) + FADD(bDD=None, bDED1=1, bDED2=2) ._br_flip_L(bDED=2) ._br_proC8(bDED=1) => CYLD(btraf=1, state='U') ._br_TRAF(brip=None, bciap=2, zfinger=1) ._br_cIAP(btraf=2) + TNFR1(blig=None, bDD=1) ._br_TRADD(bDD1=1, bDD2=None) + Bid(bf=1, state='po4') ._br_FADD(bDD=2, bDED1=3, bDED2=4) ._br_RIP1(bDD=2, btraf=None, bRHIM=1, bMLKL=None, state='unmod') ._br_flip_L(bDED=4) ._br_proC8(bDED=3)  (default)

599. r477
   RIP1(bDD=1, btraf=3, bRHIM=2, bMLKL=None, state='unmod') ._br_RIP3(bRHIM=2, state='unmod') ._br_TNFR1(blig=None, bDD=4) ._br_TRADD(bDD1=4, bDD2=1) ._br_TRAF(brip=3, bciap=None, zfinger=None) + FADD(bDD=None, bDED1=1, bDED2=2) ._br_flip_L(bDED=2) ._br_proC8(bDED=1) => TRAF(brip=None, bciap=None, zfinger=None) + TNFR1(blig=None, bDD=1) ._br_TRADD(bDD1=1, bDD2=None) + FADD(bDD=1, bDED1=2, bDED2=3) ._br_RIP1(bDD=1, btraf=None, bRHIM=4, bMLKL=None, state='unmod') ._br_RIP3(bRHIM=4, state='unmod') ._br_flip_L(bDED=3) ._br_proC8(bDED=2)  (default)

600. r480
   RIP1(bDD=1, btraf=3, bRHIM=2, bMLKL=None, state='unmod') ._br_RIP3(bRHIM=2, state='unmod') ._br_TNFR1(blig=None, bDD=4) ._br_TRADD(bDD1=4, bDD2=1) ._br_TRAF(brip=3, bciap=5, zfinger=None) ._br_cIAP(btraf=5) + FADD(bDD=None, bDED1=1, bDED2=2) ._br_flip_L(bDED=2) ._br_proC8(bDED=1) => TRAF(brip=None, bciap=1, zfinger=None) ._br_cIAP(btraf=1) + TNFR1(blig=None, bDD=1) ._br_TRADD(bDD1=1, bDD2=None) + FADD(bDD=1, bDED1=2, bDED2=3) ._br_RIP1(bDD=1, btraf=None, bRHIM=4, bMLKL=None, state='unmod') ._br_RIP3(bRHIM=4, state='unmod') ._br_flip_L(bDED=3) ._br_proC8(bDED=2)  (default)

601. r483
   CYLD(btraf=1, state='U') ._br_RIP1(bDD=2, btraf=4, bRHIM=3, bMLKL=None, state='unmod') ._br_RIP3(bRHIM=3, state='unmod') ._br_TNFR1(blig=None, bDD=5) ._br_TRADD(bDD1=5, bDD2=2) ._br_TRAF(brip=4, bciap=None, zfinger=1) + FADD(bDD=None, bDED1=1, bDED2=2) ._br_flip_L(bDED=2) ._br_proC8(bDED=1) => CYLD(btraf=1, state='U') ._br_TRAF(brip=None, bciap=None, zfinger=1) + TNFR1(blig=None, bDD=1) ._br_TRADD(bDD1=1, bDD2=None) + FADD(bDD=1, bDED1=2, bDED2=3) ._br_RIP1(bDD=1, btraf=None, bRHIM=4, bMLKL=None, state='unmod') ._br_RIP3(bRHIM=4, state='unmod') ._br_flip_L(bDED=3) ._br_proC8(bDED=2)  (default)

602. r486
   CYLD(btraf=1, state='U') ._br_RIP1(bDD=2, btraf=4, bRHIM=3, bMLKL=None, state='unmod') ._br_RIP3(bRHIM=3, state='unmod') ._br_TNFR1(blig=None, bDD=5) ._br_TRADD(bDD1=5, bDD2=2) ._br_TRAF(brip=4, bciap=6, zfinger=1) ._br_cIAP(btraf=6) + FADD(bDD=None, bDED1=1, bDED2=2) ._br_flip_L(bDED=2) ._br_proC8(bDED=1) => CYLD(btraf=1, state='U') ._br_TRAF(brip=None, bciap=2, zfinger=1) ._br_cIAP(btraf=2) + TNFR1(blig=None, bDD=1) ._br_TRADD(bDD1=1, bDD2=None) + FADD(bDD=1, bDED1=2, bDED2=3) ._br_RIP1(bDD=1, btraf=None, bRHIM=4, bMLKL=None, state='unmod') ._br_RIP3(bRHIM=4, state='unmod') ._br_flip_L(bDED=3) ._br_proC8(bDED=2)  (default)

603. r489
   RIP1(bDD=1, btraf=2, bRHIM=None, bMLKL=None, state='ub') ._br_TNFR1(blig=None, bDD=3) ._br_TRADD(bDD1=3, bDD2=1) ._br_TRAF(brip=2, bciap=4, zfinger=None) ._br_cIAP(btraf=4) + FADD(bDD=None, bDED1=1, bDED2=2) ._br_flip_L(bDED=2) ._br_proC8(bDED=1) => TRAF(brip=None, bciap=1, zfinger=None) ._br_cIAP(btraf=1) + TNFR1(blig=None, bDD=1) ._br_TRADD(bDD1=1, bDD2=None) + FADD(bDD=1, bDED1=2, bDED2=3) ._br_RIP1(bDD=1, btraf=None, bRHIM=None, bMLKL=None, state='ub') ._br_flip_L(bDED=3) ._br_proC8(bDED=2)  (default)

604. r492
   CYLD(btraf=1, state='U') ._br_RIP1(bDD=2, btraf=3, bRHIM=None, bMLKL=None, state='ub') ._br_TNFR1(blig=None, bDD=4) ._br_TRADD(bDD1=4, bDD2=2) ._br_TRAF(brip=3, bciap=5, zfinger=1) ._br_cIAP(btraf=5) + FADD(bDD=None, bDED1=1, bDED2=2) ._br_flip_L(bDED=2) ._br_proC8(bDED=1) => CYLD(btraf=1, state='U') ._br_TRAF(brip=None, bciap=2, zfinger=1) ._br_cIAP(btraf=2) + TNFR1(blig=None, bDD=1) ._br_TRADD(bDD1=1, bDD2=None) + FADD(bDD=1, bDED1=2, bDED2=3) ._br_RIP1(bDD=1, btraf=None, bRHIM=None, bMLKL=None, state='ub') ._br_flip_L(bDED=3) ._br_proC8(bDED=2)  (default)

605. r495
   RIP1(bDD=1, btraf=3, bRHIM=2, bMLKL=None, state='unmod') ._br_RIP3(bRHIM=2, state='po4') ._br_TNFR1(blig=5, bDD=4) ._br_TNFa(brec=5) ._br_TRADD(bDD1=4, bDD2=1) ._br_TRAF(brip=3, bciap=None, zfinger=None) + FADD(bDD=None, bDED1=1, bDED2=2) ._br_flip_L(bDED=2) ._br_proC8(bDED=1) => TRAF(brip=None, bciap=None, zfinger=None) + TNFR1(blig=2, bDD=1) ._br_TNFa(brec=2) ._br_TRADD(bDD1=1, bDD2=None) + FADD(bDD=1, bDED1=2, bDED2=3) ._br_RIP1(bDD=1, btraf=None, bRHIM=4, bMLKL=None, state='unmod') ._br_RIP3(bRHIM=4, state='po4') ._br_flip_L(bDED=3) ._br_proC8(bDED=2)  (default)

606. r498
   RIP1(bDD=1, btraf=3, bRHIM=2, bMLKL=None, state='unmod') ._br_RIP3(bRHIM=2, state='po4') ._br_TNFR1(blig=5, bDD=4) ._br_TNFa(brec=5) ._br_TRADD(bDD1=4, bDD2=1) ._br_TRAF(brip=3, bciap=6, zfinger=None) ._br_cIAP(btraf=6) + FADD(bDD=None, bDED1=1, bDED2=2) ._br_flip_L(bDED=2) ._br_proC8(bDED=1) => TRAF(brip=None, bciap=1, zfinger=None) ._br_cIAP(btraf=1) + TNFR1(blig=2, bDD=1) ._br_TNFa(brec=2) ._br_TRADD(bDD1=1, bDD2=None) + FADD(bDD=1, bDED1=2, bDED2=3) ._br_RIP1(bDD=1, btraf=None, bRHIM=4, bMLKL=None, state='unmod') ._br_RIP3(bRHIM=4, state='po4') ._br_flip_L(bDED=3) ._br_proC8(bDED=2)  (default)

607. r501
   CYLD(btraf=1, state='U') ._br_RIP1(bDD=2, btraf=4, bRHIM=3, bMLKL=None, state='unmod') ._br_RIP3(bRHIM=3, state='po4') ._br_TNFR1(blig=6, bDD=5) ._br_TNFa(brec=6) ._br_TRADD(bDD1=5, bDD2=2) ._br_TRAF(brip=4, bciap=None, zfinger=1) + FADD(bDD=None, bDED1=1, bDED2=2) ._br_flip_L(bDED=2) ._br_proC8(bDED=1) => CYLD(btraf=1, state='U') ._br_TRAF(brip=None, bciap=None, zfinger=1) + TNFR1(blig=2, bDD=1) ._br_TNFa(brec=2) ._br_TRADD(bDD1=1, bDD2=None) + FADD(bDD=1, bDED1=2, bDED2=3) ._br_RIP1(bDD=1, btraf=None, bRHIM=4, bMLKL=None, state='unmod') ._br_RIP3(bRHIM=4, state='po4') ._br_flip_L(bDED=3) ._br_proC8(bDED=2)  (default)

608. r504
   CYLD(btraf=1, state='U') ._br_RIP1(bDD=2, btraf=4, bRHIM=3, bMLKL=None, state='unmod') ._br_RIP3(bRHIM=3, state='po4') ._br_TNFR1(blig=6, bDD=5) ._br_TNFa(brec=6) ._br_TRADD(bDD1=5, bDD2=2) ._br_TRAF(brip=4, bciap=7, zfinger=1) ._br_cIAP(btraf=7) + FADD(bDD=None, bDED1=1, bDED2=2) ._br_flip_L(bDED=2) ._br_proC8(bDED=1) => TNFR1(blig=2, bDD=1) ._br_TNFa(brec=2) ._br_TRADD(bDD1=1, bDD2=None) + CYLD(btraf=1, state='U') ._br_TRAF(brip=None, bciap=2, zfinger=1) ._br_cIAP(btraf=2) + FADD(bDD=1, bDED1=2, bDED2=3) ._br_RIP1(bDD=1, btraf=None, bRHIM=4, bMLKL=None, state='unmod') ._br_RIP3(bRHIM=4, state='po4') ._br_flip_L(bDED=3) ._br_proC8(bDED=2)  (default)

609. r507
   RIP1(bDD=1, btraf=2, bRHIM=None, bMLKL=None, state='ub') ._br_TNFR1(blig=4, bDD=3) ._br_TNFa(brec=4) ._br_TRADD(bDD1=3, bDD2=1) ._br_TRAF(brip=2, bciap=None, zfinger=None) + FADD(bDD=None, bDED1=1, bDED2=2) ._br_flip_L(bDED=2) ._br_proC8(bDED=1) => TRAF(brip=None, bciap=None, zfinger=None) + TNFR1(blig=2, bDD=1) ._br_TNFa(brec=2) ._br_TRADD(bDD1=1, bDD2=None) + FADD(bDD=1, bDED1=2, bDED2=3) ._br_RIP1(bDD=1, btraf=None, bRHIM=None, bMLKL=None, state='ub') ._br_flip_L(bDED=3) ._br_proC8(bDED=2)  (default)

610. r510
   CYLD(btraf=1, state='U') ._br_RIP1(bDD=2, btraf=3, bRHIM=None, bMLKL=None, state='ub') ._br_TNFR1(blig=5, bDD=4) ._br_TNFa(brec=5) ._br_TRADD(bDD1=4, bDD2=2) ._br_TRAF(brip=3, bciap=None, zfinger=1) + FADD(bDD=None, bDED1=1, bDED2=2) ._br_flip_L(bDED=2) ._br_proC8(bDED=1) => CYLD(btraf=1, state='U') ._br_TRAF(brip=None, bciap=None, zfinger=1) + TNFR1(blig=2, bDD=1) ._br_TNFa(brec=2) ._br_TRADD(bDD1=1, bDD2=None) + FADD(bDD=1, bDED1=2, bDED2=3) ._br_RIP1(bDD=1, btraf=None, bRHIM=None, bMLKL=None, state='ub') ._br_flip_L(bDED=3) ._br_proC8(bDED=2)  (default)

611. r513
   Bid(bf=1, state='po4') ._br_RIP1(bDD=2, btraf=3, bRHIM=1, bMLKL=None, state='ub') ._br_TNFR1(blig=5, bDD=4) ._br_TNFa(brec=5) ._br_TRADD(bDD1=4, bDD2=2) ._br_TRAF(brip=3, bciap=6, zfinger=None) ._br_cIAP(btraf=6) + FADD(bDD=None, bDED1=1, bDED2=2) ._br_flip_L(bDED=2) ._br_proC8(bDED=1) => TRAF(brip=None, bciap=1, zfinger=None) ._br_cIAP(btraf=1) + TNFR1(blig=2, bDD=1) ._br_TNFa(brec=2) ._br_TRADD(bDD1=1, bDD2=None) + Bid(bf=1, state='po4') ._br_FADD(bDD=2, bDED1=3, bDED2=4) ._br_RIP1(bDD=2, btraf=None, bRHIM=1, bMLKL=None, state='ub') ._br_flip_L(bDED=4) ._br_proC8(bDED=3)  (default)

612. r843
   proC8(bDED=None) + Bid(bf=1, state='po4') ._br_FADD(bDD=2, bDED1=None, bDED2=3) ._br_RIP1(bDD=2, btraf=None, bRHIM=1, bMLKL=None, state='ub') ._br_flip_L(bDED=3) <=> Bid(bf=1, state='po4') ._br_FADD(bDD=2, bDED1=3, bDED2=4) ._br_RIP1(bDD=2, btraf=None, bRHIM=1, bMLKL=None, state='ub') ._br_flip_L(bDED=4) ._br_proC8(bDED=3)  (default)

613. r883
   flip_L(bDED=None) + Bid(bf=1, state='po4') ._br_FADD(bDD=2, bDED1=3, bDED2=None) ._br_RIP1(bDD=2, btraf=None, bRHIM=1, bMLKL=None, state='ub') ._br_proC8(bDED=3) <=> Bid(bf=1, state='po4') ._br_FADD(bDD=2, bDED1=3, bDED2=4) ._br_RIP1(bDD=2, btraf=None, bRHIM=1, bMLKL=None, state='ub') ._br_flip_L(bDED=4) ._br_proC8(bDED=3)  (default)

614. r516
   Bid(bf=1, state='po4') ._br_CYLD(btraf=2, state='U') ._br_RIP1(bDD=3, btraf=4, bRHIM=1, bMLKL=None, state='ub') ._br_TNFR1(blig=6, bDD=5) ._br_TNFa(brec=6) ._br_TRADD(bDD1=5, bDD2=3) ._br_TRAF(brip=4, bciap=7, zfinger=2) ._br_cIAP(btraf=7) + FADD(bDD=None, bDED1=1, bDED2=2) ._br_flip_L(bDED=2) ._br_proC8(bDED=1) => TNFR1(blig=2, bDD=1) ._br_TNFa(brec=2) ._br_TRADD(bDD1=1, bDD2=None) + CYLD(btraf=1, state='U') ._br_TRAF(brip=None, bciap=2, zfinger=1) ._br_cIAP(btraf=2) + Bid(bf=1, state='po4') ._br_FADD(bDD=2, bDED1=3, bDED2=4) ._br_RIP1(bDD=2, btraf=None, bRHIM=1, bMLKL=None, state='ub') ._br_flip_L(bDED=4) ._br_proC8(bDED=3)  (default)

615. r519
   RIP1(bDD=1, btraf=3, bRHIM=2, bMLKL=None, state='ub') ._br_RIP3(bRHIM=2, state='unmod') ._br_TNFR1(blig=5, bDD=4) ._br_TNFa(brec=5) ._br_TRADD(bDD1=4, bDD2=1) ._br_TRAF(brip=3, bciap=6, zfinger=None) ._br_cIAP(btraf=6) + FADD(bDD=None, bDED1=1, bDED2=2) ._br_flip_L(bDED=2) ._br_proC8(bDED=1) => TRAF(brip=None, bciap=1, zfinger=None) ._br_cIAP(btraf=1) + TNFR1(blig=2, bDD=1) ._br_TNFa(brec=2) ._br_TRADD(bDD1=1, bDD2=None) + FADD(bDD=1, bDED1=2, bDED2=3) ._br_RIP1(bDD=1, btraf=None, bRHIM=4, bMLKL=None, state='ub') ._br_RIP3(bRHIM=4, state='unmod') ._br_flip_L(bDED=3) ._br_proC8(bDED=2)  (default)

616. r844
   proC8(bDED=None) + FADD(bDD=1, bDED1=None, bDED2=2) ._br_RIP1(bDD=1, btraf=None, bRHIM=3, bMLKL=None, state='ub') ._br_RIP3(bRHIM=3, state='unmod') ._br_flip_L(bDED=2) <=> FADD(bDD=1, bDED1=2, bDED2=3) ._br_RIP1(bDD=1, btraf=None, bRHIM=4, bMLKL=None, state='ub') ._br_RIP3(bRHIM=4, state='unmod') ._br_flip_L(bDED=3) ._br_proC8(bDED=2)  (default)

617. r884
   flip_L(bDED=None) + FADD(bDD=1, bDED1=2, bDED2=None) ._br_RIP1(bDD=1, btraf=None, bRHIM=3, bMLKL=None, state='ub') ._br_RIP3(bRHIM=3, state='unmod') ._br_proC8(bDED=2) <=> FADD(bDD=1, bDED1=2, bDED2=3) ._br_RIP1(bDD=1, btraf=None, bRHIM=4, bMLKL=None, state='ub') ._br_RIP3(bRHIM=4, state='unmod') ._br_flip_L(bDED=3) ._br_proC8(bDED=2)  (default)

618. r522
   CYLD(btraf=1, state='U') ._br_RIP1(bDD=2, btraf=4, bRHIM=3, bMLKL=None, state='ub') ._br_RIP3(bRHIM=3, state='unmod') ._br_TNFR1(blig=6, bDD=5) ._br_TNFa(brec=6) ._br_TRADD(bDD1=5, bDD2=2) ._br_TRAF(brip=4, bciap=7, zfinger=1) ._br_cIAP(btraf=7) + FADD(bDD=None, bDED1=1, bDED2=2) ._br_flip_L(bDED=2) ._br_proC8(bDED=1) => TNFR1(blig=2, bDD=1) ._br_TNFa(brec=2) ._br_TRADD(bDD1=1, bDD2=None) + CYLD(btraf=1, state='U') ._br_TRAF(brip=None, bciap=2, zfinger=1) ._br_cIAP(btraf=2) + FADD(bDD=1, bDED1=2, bDED2=3) ._br_RIP1(bDD=1, btraf=None, bRHIM=4, bMLKL=None, state='ub') ._br_RIP3(bRHIM=4, state='unmod') ._br_flip_L(bDED=3) ._br_proC8(bDED=2)  (default)

619. r526
   RIP1(bDD=1, btraf=3, bRHIM=2, bMLKL=None, state='unmod') ._br_RIP3(bRHIM=2, state='po4') ._br_TNFR1(blig=None, bDD=4) ._br_TRADD(bDD1=4, bDD2=1) ._br_TRAF(brip=3, bciap=None, zfinger=None) + FADD(bDD=None, bDED1=1, bDED2=2) ._br_flip_L(bDED=2) ._br_proC8(bDED=1) => TRAF(brip=None, bciap=None, zfinger=None) + TNFR1(blig=None, bDD=1) ._br_TRADD(bDD1=1, bDD2=None) + FADD(bDD=1, bDED1=2, bDED2=3) ._br_RIP1(bDD=1, btraf=None, bRHIM=4, bMLKL=None, state='unmod') ._br_RIP3(bRHIM=4, state='po4') ._br_flip_L(bDED=3) ._br_proC8(bDED=2)  (default)

620. r530
   RIP1(bDD=1, btraf=3, bRHIM=2, bMLKL=None, state='unmod') ._br_RIP3(bRHIM=2, state='po4') ._br_TNFR1(blig=None, bDD=4) ._br_TRADD(bDD1=4, bDD2=1) ._br_TRAF(brip=3, bciap=5, zfinger=None) ._br_cIAP(btraf=5) + FADD(bDD=None, bDED1=1, bDED2=2) ._br_flip_L(bDED=2) ._br_proC8(bDED=1) => TRAF(brip=None, bciap=1, zfinger=None) ._br_cIAP(btraf=1) + TNFR1(blig=None, bDD=1) ._br_TRADD(bDD1=1, bDD2=None) + FADD(bDD=1, bDED1=2, bDED2=3) ._br_RIP1(bDD=1, btraf=None, bRHIM=4, bMLKL=None, state='unmod') ._br_RIP3(bRHIM=4, state='po4') ._br_flip_L(bDED=3) ._br_proC8(bDED=2)  (default)

621. r534
   CYLD(btraf=1, state='U') ._br_RIP1(bDD=2, btraf=4, bRHIM=3, bMLKL=None, state='unmod') ._br_RIP3(bRHIM=3, state='po4') ._br_TNFR1(blig=None, bDD=5) ._br_TRADD(bDD1=5, bDD2=2) ._br_TRAF(brip=4, bciap=None, zfinger=1) + FADD(bDD=None, bDED1=1, bDED2=2) ._br_flip_L(bDED=2) ._br_proC8(bDED=1) => CYLD(btraf=1, state='U') ._br_TRAF(brip=None, bciap=None, zfinger=1) + TNFR1(blig=None, bDD=1) ._br_TRADD(bDD1=1, bDD2=None) + FADD(bDD=1, bDED1=2, bDED2=3) ._br_RIP1(bDD=1, btraf=None, bRHIM=4, bMLKL=None, state='unmod') ._br_RIP3(bRHIM=4, state='po4') ._br_flip_L(bDED=3) ._br_proC8(bDED=2)  (default)

622. r538
   CYLD(btraf=1, state='U') ._br_RIP1(bDD=2, btraf=4, bRHIM=3, bMLKL=None, state='unmod') ._br_RIP3(bRHIM=3, state='po4') ._br_TNFR1(blig=None, bDD=5) ._br_TRADD(bDD1=5, bDD2=2) ._br_TRAF(brip=4, bciap=6, zfinger=1) ._br_cIAP(btraf=6) + FADD(bDD=None, bDED1=1, bDED2=2) ._br_flip_L(bDED=2) ._br_proC8(bDED=1) => CYLD(btraf=1, state='U') ._br_TRAF(brip=None, bciap=2, zfinger=1) ._br_cIAP(btraf=2) + TNFR1(blig=None, bDD=1) ._br_TRADD(bDD1=1, bDD2=None) + FADD(bDD=1, bDED1=2, bDED2=3) ._br_RIP1(bDD=1, btraf=None, bRHIM=4, bMLKL=None, state='unmod') ._br_RIP3(bRHIM=4, state='po4') ._br_flip_L(bDED=3) ._br_proC8(bDED=2)  (default)

623. r542
   RIP1(bDD=1, btraf=2, bRHIM=None, bMLKL=None, state='ub') ._br_TNFR1(blig=None, bDD=3) ._br_TRADD(bDD1=3, bDD2=1) ._br_TRAF(brip=2, bciap=None, zfinger=None) + FADD(bDD=None, bDED1=1, bDED2=2) ._br_flip_L(bDED=2) ._br_proC8(bDED=1) => TRAF(brip=None, bciap=None, zfinger=None) + TNFR1(blig=None, bDD=1) ._br_TRADD(bDD1=1, bDD2=None) + FADD(bDD=1, bDED1=2, bDED2=3) ._br_RIP1(bDD=1, btraf=None, bRHIM=None, bMLKL=None, state='ub') ._br_flip_L(bDED=3) ._br_proC8(bDED=2)  (default)

624. r546
   CYLD(btraf=1, state='U') ._br_RIP1(bDD=2, btraf=3, bRHIM=None, bMLKL=None, state='ub') ._br_TNFR1(blig=None, bDD=4) ._br_TRADD(bDD1=4, bDD2=2) ._br_TRAF(brip=3, bciap=None, zfinger=1) + FADD(bDD=None, bDED1=1, bDED2=2) ._br_flip_L(bDED=2) ._br_proC8(bDED=1) => CYLD(btraf=1, state='U') ._br_TRAF(brip=None, bciap=None, zfinger=1) + TNFR1(blig=None, bDD=1) ._br_TRADD(bDD1=1, bDD2=None) + FADD(bDD=1, bDED1=2, bDED2=3) ._br_RIP1(bDD=1, btraf=None, bRHIM=None, bMLKL=None, state='ub') ._br_flip_L(bDED=3) ._br_proC8(bDED=2)  (default)

625. r550
   Bid(bf=1, state='po4') ._br_RIP1(bDD=2, btraf=3, bRHIM=1, bMLKL=None, state='ub') ._br_TNFR1(blig=None, bDD=4) ._br_TRADD(bDD1=4, bDD2=2) ._br_TRAF(brip=3, bciap=5, zfinger=None) ._br_cIAP(btraf=5) + FADD(bDD=None, bDED1=1, bDED2=2) ._br_flip_L(bDED=2) ._br_proC8(bDED=1) => TRAF(brip=None, bciap=1, zfinger=None) ._br_cIAP(btraf=1) + TNFR1(blig=None, bDD=1) ._br_TRADD(bDD1=1, bDD2=None) + Bid(bf=1, state='po4') ._br_FADD(bDD=2, bDED1=3, bDED2=4) ._br_RIP1(bDD=2, btraf=None, bRHIM=1, bMLKL=None, state='ub') ._br_flip_L(bDED=4) ._br_proC8(bDED=3)  (default)

626. r554
   Bid(bf=1, state='po4') ._br_CYLD(btraf=2, state='U') ._br_RIP1(bDD=3, btraf=4, bRHIM=1, bMLKL=None, state='ub') ._br_TNFR1(blig=None, bDD=5) ._br_TRADD(bDD1=5, bDD2=3) ._br_TRAF(brip=4, bciap=6, zfinger=2) ._br_cIAP(btraf=6) + FADD(bDD=None, bDED1=1, bDED2=2) ._br_flip_L(bDED=2) ._br_proC8(bDED=1) => CYLD(btraf=1, state='U') ._br_TRAF(brip=None, bciap=2, zfinger=1) ._br_cIAP(btraf=2) + TNFR1(blig=None, bDD=1) ._br_TRADD(bDD1=1, bDD2=None) + Bid(bf=1, state='po4') ._br_FADD(bDD=2, bDED1=3, bDED2=4) ._br_RIP1(bDD=2, btraf=None, bRHIM=1, bMLKL=None, state='ub') ._br_flip_L(bDED=4) ._br_proC8(bDED=3)  (default)

627. r558
   RIP1(bDD=1, btraf=3, bRHIM=2, bMLKL=None, state='ub') ._br_RIP3(bRHIM=2, state='unmod') ._br_TNFR1(blig=None, bDD=4) ._br_TRADD(bDD1=4, bDD2=1) ._br_TRAF(brip=3, bciap=5, zfinger=None) ._br_cIAP(btraf=5) + FADD(bDD=None, bDED1=1, bDED2=2) ._br_flip_L(bDED=2) ._br_proC8(bDED=1) => TRAF(brip=None, bciap=1, zfinger=None) ._br_cIAP(btraf=1) + TNFR1(blig=None, bDD=1) ._br_TRADD(bDD1=1, bDD2=None) + FADD(bDD=1, bDED1=2, bDED2=3) ._br_RIP1(bDD=1, btraf=None, bRHIM=4, bMLKL=None, state='ub') ._br_RIP3(bRHIM=4, state='unmod') ._br_flip_L(bDED=3) ._br_proC8(bDED=2)  (default)

628. r562
   CYLD(btraf=1, state='U') ._br_RIP1(bDD=2, btraf=4, bRHIM=3, bMLKL=None, state='ub') ._br_RIP3(bRHIM=3, state='unmod') ._br_TNFR1(blig=None, bDD=5) ._br_TRADD(bDD1=5, bDD2=2) ._br_TRAF(brip=4, bciap=6, zfinger=1) ._br_cIAP(btraf=6) + FADD(bDD=None, bDED1=1, bDED2=2) ._br_flip_L(bDED=2) ._br_proC8(bDED=1) => CYLD(btraf=1, state='U') ._br_TRAF(brip=None, bciap=2, zfinger=1) ._br_cIAP(btraf=2) + TNFR1(blig=None, bDD=1) ._br_TRADD(bDD1=1, bDD2=None) + FADD(bDD=1, bDED1=2, bDED2=3) ._br_RIP1(bDD=1, btraf=None, bRHIM=4, bMLKL=None, state='ub') ._br_RIP3(bRHIM=4, state='unmod') ._br_flip_L(bDED=3) ._br_proC8(bDED=2)  (default)

629. r566
   Bid(bf=1, state='po4') ._br_RIP1(bDD=2, btraf=3, bRHIM=1, bMLKL=None, state='ub') ._br_TNFR1(blig=5, bDD=4) ._br_TNFa(brec=5) ._br_TRADD(bDD1=4, bDD2=2) ._br_TRAF(brip=3, bciap=None, zfinger=None) + FADD(bDD=None, bDED1=1, bDED2=2) ._br_flip_L(bDED=2) ._br_proC8(bDED=1) => TRAF(brip=None, bciap=None, zfinger=None) + TNFR1(blig=2, bDD=1) ._br_TNFa(brec=2) ._br_TRADD(bDD1=1, bDD2=None) + Bid(bf=1, state='po4') ._br_FADD(bDD=2, bDED1=3, bDED2=4) ._br_RIP1(bDD=2, btraf=None, bRHIM=1, bMLKL=None, state='ub') ._br_flip_L(bDED=4) ._br_proC8(bDED=3)  (default)

630. r570
   Bid(bf=1, state='po4') ._br_CYLD(btraf=2, state='U') ._br_RIP1(bDD=3, btraf=4, bRHIM=1, bMLKL=None, state='ub') ._br_TNFR1(blig=6, bDD=5) ._br_TNFa(brec=6) ._br_TRADD(bDD1=5, bDD2=3) ._br_TRAF(brip=4, bciap=None, zfinger=2) + FADD(bDD=None, bDED1=1, bDED2=2) ._br_flip_L(bDED=2) ._br_proC8(bDED=1) => CYLD(btraf=1, state='U') ._br_TRAF(brip=None, bciap=None, zfinger=1) + TNFR1(blig=2, bDD=1) ._br_TNFa(brec=2) ._br_TRADD(bDD1=1, bDD2=None) + Bid(bf=1, state='po4') ._br_FADD(bDD=2, bDED1=3, bDED2=4) ._br_RIP1(bDD=2, btraf=None, bRHIM=1, bMLKL=None, state='ub') ._br_flip_L(bDED=4) ._br_proC8(bDED=3)  (default)

631. r574
   RIP1(bDD=1, btraf=3, bRHIM=2, bMLKL=None, state='ub') ._br_RIP3(bRHIM=2, state='unmod') ._br_TNFR1(blig=5, bDD=4) ._br_TNFa(brec=5) ._br_TRADD(bDD1=4, bDD2=1) ._br_TRAF(brip=3, bciap=None, zfinger=None) + FADD(bDD=None, bDED1=1, bDED2=2) ._br_flip_L(bDED=2) ._br_proC8(bDED=1) => TRAF(brip=None, bciap=None, zfinger=None) + TNFR1(blig=2, bDD=1) ._br_TNFa(brec=2) ._br_TRADD(bDD1=1, bDD2=None) + FADD(bDD=1, bDED1=2, bDED2=3) ._br_RIP1(bDD=1, btraf=None, bRHIM=4, bMLKL=None, state='ub') ._br_RIP3(bRHIM=4, state='unmod') ._br_flip_L(bDED=3) ._br_proC8(bDED=2)  (default)

632. r578
   CYLD(btraf=1, state='U') ._br_RIP1(bDD=2, btraf=4, bRHIM=3, bMLKL=None, state='ub') ._br_RIP3(bRHIM=3, state='unmod') ._br_TNFR1(blig=6, bDD=5) ._br_TNFa(brec=6) ._br_TRADD(bDD1=5, bDD2=2) ._br_TRAF(brip=4, bciap=None, zfinger=1) + FADD(bDD=None, bDED1=1, bDED2=2) ._br_flip_L(bDED=2) ._br_proC8(bDED=1) => CYLD(btraf=1, state='U') ._br_TRAF(brip=None, bciap=None, zfinger=1) + TNFR1(blig=2, bDD=1) ._br_TNFa(brec=2) ._br_TRADD(bDD1=1, bDD2=None) + FADD(bDD=1, bDED1=2, bDED2=3) ._br_RIP1(bDD=1, btraf=None, bRHIM=4, bMLKL=None, state='ub') ._br_RIP3(bRHIM=4, state='unmod') ._br_flip_L(bDED=3) ._br_proC8(bDED=2)  (default)

633. r582
   RIP1(bDD=1, btraf=3, bRHIM=2, bMLKL=None, state='ub') ._br_RIP3(bRHIM=2, state='po4') ._br_TNFR1(blig=5, bDD=4) ._br_TNFa(brec=5) ._br_TRADD(bDD1=4, bDD2=1) ._br_TRAF(brip=3, bciap=6, zfinger=None) ._br_cIAP(btraf=6) + FADD(bDD=None, bDED1=1, bDED2=2) ._br_flip_L(bDED=2) ._br_proC8(bDED=1) => TRAF(brip=None, bciap=1, zfinger=None) ._br_cIAP(btraf=1) + TNFR1(blig=2, bDD=1) ._br_TNFa(brec=2) ._br_TRADD(bDD1=1, bDD2=None) + FADD(bDD=1, bDED1=2, bDED2=3) ._br_RIP1(bDD=1, btraf=None, bRHIM=4, bMLKL=None, state='ub') ._br_RIP3(bRHIM=4, state='po4') ._br_flip_L(bDED=3) ._br_proC8(bDED=2)  (default)

634. r849
   proC8(bDED=None) + FADD(bDD=1, bDED1=None, bDED2=2) ._br_RIP1(bDD=1, btraf=None, bRHIM=3, bMLKL=None, state='ub') ._br_RIP3(bRHIM=3, state='po4') ._br_flip_L(bDED=2) <=> FADD(bDD=1, bDED1=2, bDED2=3) ._br_RIP1(bDD=1, btraf=None, bRHIM=4, bMLKL=None, state='ub') ._br_RIP3(bRHIM=4, state='po4') ._br_flip_L(bDED=3) ._br_proC8(bDED=2)  (default)

635. r892
   flip_L(bDED=None) + FADD(bDD=1, bDED1=2, bDED2=None) ._br_RIP1(bDD=1, btraf=None, bRHIM=3, bMLKL=None, state='ub') ._br_RIP3(bRHIM=3, state='po4') ._br_proC8(bDED=2) <=> FADD(bDD=1, bDED1=2, bDED2=3) ._br_RIP1(bDD=1, btraf=None, bRHIM=4, bMLKL=None, state='ub') ._br_RIP3(bRHIM=4, state='po4') ._br_flip_L(bDED=3) ._br_proC8(bDED=2)  (default)

636. r320
   flip_S(bDED=None) + Bid(bf=1, state='po4') ._br_FADD(bDD=2, bDED1=None, bDED2=3) ._br_RIP1(bDD=2, btraf=None, bRHIM=1, bMLKL=None, state='unmod') ._br_flip_L(bDED=3) <=> Bid(bf=1, state='po4') ._br_FADD(bDD=2, bDED1=3, bDED2=4) ._br_RIP1(bDD=2, btraf=None, bRHIM=1, bMLKL=None, state='unmod') ._br_flip_L(bDED=4) ._br_flip_S(bDED=3)  (default)

637. r314
   flip_L(bDED=None) + Bid(bf=1, state='po4') ._br_FADD(bDD=2, bDED1=3, bDED2=None) ._br_RIP1(bDD=2, btraf=None, bRHIM=1, bMLKL=None, state='unmod') ._br_flip_S(bDED=3) <=> Bid(bf=1, state='po4') ._br_FADD(bDD=2, bDED1=3, bDED2=4) ._br_RIP1(bDD=2, btraf=None, bRHIM=1, bMLKL=None, state='unmod') ._br_flip_L(bDED=4) ._br_flip_S(bDED=3)  (default)

638. r300
   flip_L(bDED=None) + FADD(bDD=1, bDED1=None, bDED2=None) ._br_RIP1(bDD=1, btraf=None, bRHIM=None, bMLKL=None, state='ub') <=> FADD(bDD=1, bDED1=2, bDED2=None) ._br_RIP1(bDD=1, btraf=None, bRHIM=None, bMLKL=None, state='ub') ._br_flip_L(bDED=2)  (default)

639. r672
   flip_L(bDED=None) + FADD(bDD=1, bDED1=2, bDED2=None) ._br_RIP1(bDD=1, btraf=None, bRHIM=None, bMLKL=None, state='ub') ._br_flip_L(bDED=2) <=> FADD(bDD=1, bDED1=2, bDED2=3) ._br_RIP1(bDD=1, btraf=None, bRHIM=None, bMLKL=None, state='ub') ._br_flip_L(bDED=3) ._br_flip_L(bDED=2)  (default)

640. r663
   flip_L(bDED=None) + FADD(bDD=1, bDED1=None, bDED2=2) ._br_RIP1(bDD=1, btraf=None, bRHIM=None, bMLKL=None, state='ub') ._br_flip_L(bDED=2) <=> FADD(bDD=1, bDED1=2, bDED2=3) ._br_RIP1(bDD=1, btraf=None, bRHIM=None, bMLKL=None, state='ub') ._br_flip_L(bDED=3) ._br_flip_L(bDED=2)  (default)

641. r690
   flip_S(bDED=None) + FADD(bDD=1, bDED1=2, bDED2=None) ._br_RIP1(bDD=1, btraf=None, bRHIM=None, bMLKL=None, state='ub') ._br_flip_L(bDED=2) <=> FADD(bDD=1, bDED1=2, bDED2=3) ._br_RIP1(bDD=1, btraf=None, bRHIM=None, bMLKL=None, state='ub') ._br_flip_L(bDED=2) ._br_flip_S(bDED=3)  (default)

642. r665
   flip_L(bDED=None) + FADD(bDD=1, bDED1=None, bDED2=2) ._br_RIP1(bDD=1, btraf=None, bRHIM=None, bMLKL=None, state='ub') ._br_flip_S(bDED=2) <=> FADD(bDD=1, bDED1=2, bDED2=3) ._br_RIP1(bDD=1, btraf=None, bRHIM=None, bMLKL=None, state='ub') ._br_flip_L(bDED=2) ._br_flip_S(bDED=3)  (default)

643. r308
   flip_L(bDED=None) + FADD(bDD=1, bDED1=None, bDED2=None) ._br_RIP1(bDD=1, btraf=None, bRHIM=None, bMLKL=None, state='ub') <=> FADD(bDD=1, bDED1=None, bDED2=2) ._br_RIP1(bDD=1, btraf=None, bRHIM=None, bMLKL=None, state='ub') ._br_flip_L(bDED=2)  (default)

644. r681
   flip_S(bDED=None) + FADD(bDD=1, bDED1=None, bDED2=2) ._br_RIP1(bDD=1, btraf=None, bRHIM=None, bMLKL=None, state='ub') ._br_flip_L(bDED=2) <=> FADD(bDD=1, bDED1=2, bDED2=3) ._br_RIP1(bDD=1, btraf=None, bRHIM=None, bMLKL=None, state='ub') ._br_flip_L(bDED=3) ._br_flip_S(bDED=2)  (default)

645. r674
   flip_L(bDED=None) + FADD(bDD=1, bDED1=2, bDED2=None) ._br_RIP1(bDD=1, btraf=None, bRHIM=None, bMLKL=None, state='ub') ._br_flip_S(bDED=2) <=> FADD(bDD=1, bDED1=2, bDED2=3) ._br_RIP1(bDD=1, btraf=None, bRHIM=None, bMLKL=None, state='ub') ._br_flip_L(bDED=3) ._br_flip_S(bDED=2)  (default)

646. r658
   flip_L(bDED=None) + Bid(bf=1, state='po4') ._br_FADD(bDD=2, bDED1=None, bDED2=None) ._br_RIP1(bDD=2, btraf=None, bRHIM=1, bMLKL=None, state='ub') <=> Bid(bf=1, state='po4') ._br_FADD(bDD=2, bDED1=3, bDED2=None) ._br_RIP1(bDD=2, btraf=None, bRHIM=1, bMLKL=None, state='ub') ._br_flip_L(bDED=3)  (default)

647. r886
   flip_L(bDED=None) + Bid(bf=1, state='po4') ._br_FADD(bDD=2, bDED1=3, bDED2=None) ._br_RIP1(bDD=2, btraf=None, bRHIM=1, bMLKL=None, state='ub') ._br_flip_L(bDED=3) <=> Bid(bf=1, state='po4') ._br_FADD(bDD=2, bDED1=3, bDED2=4) ._br_RIP1(bDD=2, btraf=None, bRHIM=1, bMLKL=None, state='ub') ._br_flip_L(bDED=4) ._br_flip_L(bDED=3)  (default)

648. r873
   flip_L(bDED=None) + Bid(bf=1, state='po4') ._br_FADD(bDD=2, bDED1=None, bDED2=3) ._br_RIP1(bDD=2, btraf=None, bRHIM=1, bMLKL=None, state='ub') ._br_flip_L(bDED=3) <=> Bid(bf=1, state='po4') ._br_FADD(bDD=2, bDED1=3, bDED2=4) ._br_RIP1(bDD=2, btraf=None, bRHIM=1, bMLKL=None, state='ub') ._br_flip_L(bDED=4) ._br_flip_L(bDED=3)  (default)

649. r910
   flip_S(bDED=None) + Bid(bf=1, state='po4') ._br_FADD(bDD=2, bDED1=3, bDED2=None) ._br_RIP1(bDD=2, btraf=None, bRHIM=1, bMLKL=None, state='ub') ._br_flip_L(bDED=3) <=> Bid(bf=1, state='po4') ._br_FADD(bDD=2, bDED1=3, bDED2=4) ._br_RIP1(bDD=2, btraf=None, bRHIM=1, bMLKL=None, state='ub') ._br_flip_L(bDED=3) ._br_flip_S(bDED=4)  (default)

650. r876
   flip_L(bDED=None) + Bid(bf=1, state='po4') ._br_FADD(bDD=2, bDED1=None, bDED2=3) ._br_RIP1(bDD=2, btraf=None, bRHIM=1, bMLKL=None, state='ub') ._br_flip_S(bDED=3) <=> Bid(bf=1, state='po4') ._br_FADD(bDD=2, bDED1=3, bDED2=4) ._br_RIP1(bDD=2, btraf=None, bRHIM=1, bMLKL=None, state='ub') ._br_flip_L(bDED=3) ._br_flip_S(bDED=4)  (default)

651. r659
   flip_L(bDED=None) + FADD(bDD=1, bDED1=None, bDED2=None) ._br_RIP1(bDD=1, btraf=None, bRHIM=2, bMLKL=None, state='ub') ._br_RIP3(bRHIM=2, state='unmod') <=> FADD(bDD=1, bDED1=2, bDED2=None) ._br_RIP1(bDD=1, btraf=None, bRHIM=3, bMLKL=None, state='ub') ._br_RIP3(bRHIM=3, state='unmod') ._br_flip_L(bDED=2)  (default)

652. r887
   flip_L(bDED=None) + FADD(bDD=1, bDED1=2, bDED2=None) ._br_RIP1(bDD=1, btraf=None, bRHIM=3, bMLKL=None, state='ub') ._br_RIP3(bRHIM=3, state='unmod') ._br_flip_L(bDED=2) <=> FADD(bDD=1, bDED1=2, bDED2=3) ._br_RIP1(bDD=1, btraf=None, bRHIM=4, bMLKL=None, state='ub') ._br_RIP3(bRHIM=4, state='unmod') ._br_flip_L(bDED=3) ._br_flip_L(bDED=2)  (default)

653. r874
   flip_L(bDED=None) + FADD(bDD=1, bDED1=None, bDED2=2) ._br_RIP1(bDD=1, btraf=None, bRHIM=3, bMLKL=None, state='ub') ._br_RIP3(bRHIM=3, state='unmod') ._br_flip_L(bDED=2) <=> FADD(bDD=1, bDED1=2, bDED2=3) ._br_RIP1(bDD=1, btraf=None, bRHIM=4, bMLKL=None, state='ub') ._br_RIP3(bRHIM=4, state='unmod') ._br_flip_L(bDED=3) ._br_flip_L(bDED=2)  (default)

654. r911
   flip_S(bDED=None) + FADD(bDD=1, bDED1=2, bDED2=None) ._br_RIP1(bDD=1, btraf=None, bRHIM=3, bMLKL=None, state='ub') ._br_RIP3(bRHIM=3, state='unmod') ._br_flip_L(bDED=2) <=> FADD(bDD=1, bDED1=2, bDED2=3) ._br_RIP1(bDD=1, btraf=None, bRHIM=4, bMLKL=None, state='ub') ._br_RIP3(bRHIM=4, state='unmod') ._br_flip_L(bDED=2) ._br_flip_S(bDED=3)  (default)

655. r877
   flip_L(bDED=None) + FADD(bDD=1, bDED1=None, bDED2=2) ._br_RIP1(bDD=1, btraf=None, bRHIM=3, bMLKL=None, state='ub') ._br_RIP3(bRHIM=3, state='unmod') ._br_flip_S(bDED=2) <=> FADD(bDD=1, bDED1=2, bDED2=3) ._br_RIP1(bDD=1, btraf=None, bRHIM=4, bMLKL=None, state='ub') ._br_RIP3(bRHIM=4, state='unmod') ._br_flip_L(bDED=2) ._br_flip_S(bDED=3)  (default)

656. r667
   flip_L(bDED=None) + Bid(bf=1, state='po4') ._br_FADD(bDD=2, bDED1=None, bDED2=None) ._br_RIP1(bDD=2, btraf=None, bRHIM=1, bMLKL=None, state='ub') <=> Bid(bf=1, state='po4') ._br_FADD(bDD=2, bDED1=None, bDED2=3) ._br_RIP1(bDD=2, btraf=None, bRHIM=1, bMLKL=None, state='ub') ._br_flip_L(bDED=3)  (default)

657. r899
   flip_S(bDED=None) + Bid(bf=1, state='po4') ._br_FADD(bDD=2, bDED1=None, bDED2=3) ._br_RIP1(bDD=2, btraf=None, bRHIM=1, bMLKL=None, state='ub') ._br_flip_L(bDED=3) <=> Bid(bf=1, state='po4') ._br_FADD(bDD=2, bDED1=3, bDED2=4) ._br_RIP1(bDD=2, btraf=None, bRHIM=1, bMLKL=None, state='ub') ._br_flip_L(bDED=4) ._br_flip_S(bDED=3)  (default)

658. r889
   flip_L(bDED=None) + Bid(bf=1, state='po4') ._br_FADD(bDD=2, bDED1=3, bDED2=None) ._br_RIP1(bDD=2, btraf=None, bRHIM=1, bMLKL=None, state='ub') ._br_flip_S(bDED=3) <=> Bid(bf=1, state='po4') ._br_FADD(bDD=2, bDED1=3, bDED2=4) ._br_RIP1(bDD=2, btraf=None, bRHIM=1, bMLKL=None, state='ub') ._br_flip_L(bDED=4) ._br_flip_S(bDED=3)  (default)